Pathway: Nucleotide metabolism - Serratia sp. B1
KEGG pathway serb01232
Organism: Serratia sp. B1 (Prokaryotes > Bacteria > Enterobacteria > Serratia)
Derived from the reference map by orthology, which does not show that the pathway is active here.
Only part of this genome's gene assignments is listed here.
Class: Pathway map

Deoxyribonucleotide biosynthesis, ADP/GDP/CDP/UDP => dATP/dGTP/dCTP/dUTP (module M00053, complete in this genome):
Step 1: ADP => dADP. dADP + Thioredoxin disulfide + H2O <=> Thioredoxin + ADP (R02017, EC 1.17.4.1). Catalysed by ribonucleoside-diphosphate reductase alpha chain: nrdA (QEP77_05565); ribonucleoside-diphosphate reductase beta chain: nrdF (QEP77_03175), nrdB (QEP77_05560).
Step 2: dADP <=> dATP. ATP + dADP <=> ADP + dATP (R01137, EC 2.7.4.6). Catalysed by nucleoside-diphosphate kinase: ndk (QEP77_03800).
Step 3: New starting compound: GDP => dGDP. dGDP + Thioredoxin disulfide + H2O <=> GDP + Thioredoxin (R02019, EC 1.17.4.1). Catalysed by ribonucleoside-diphosphate reductase alpha chain: nrdA; ribonucleoside-diphosphate reductase beta chain: nrdF, nrdB.
Step 4: dGDP <=> dGTP. ATP + dGDP <=> ADP + dGTP (R01857, EC 2.7.4.6). Catalysed by nucleoside-diphosphate kinase: ndk.
Step 5: New starting compound: CDP => dCDP. dCDP + Thioredoxin disulfide + H2O <=> Thioredoxin + CDP (R02024, EC 1.17.4.1). Catalysed by ribonucleoside-diphosphate reductase alpha chain: nrdA; ribonucleoside-diphosphate reductase beta chain: nrdF, nrdB.
Step 6: dCDP <=> dCTP. ATP + dCDP <=> ADP + dCTP (R02326, EC 2.7.4.6). Catalysed by nucleoside-diphosphate kinase: ndk.
Step 7: New starting compound: UDP <=> dUDP. dUDP + Thioredoxin disulfide + H2O <=> Thioredoxin + UDP (R02018, EC 1.17.4.1). Catalysed by ribonucleoside-diphosphate reductase alpha chain: nrdA; ribonucleoside-diphosphate reductase beta chain: nrdF, nrdB.
Step 8: dUDP <=> dUTP. ATP + dUDP <=> ADP + dUTP (R02331, EC 2.7.4.6). Catalysed by nucleoside-diphosphate kinase: ndk.

Pyrimidine deoxyribonucleotide biosynthesis, UDP => dTTP (module M00938, complete in this genome):
Step 1: UDP <=> dUDP. Reaction R02018 (nrdA, nrdF, nrdB), as in step 7 of module M00053.
Step 2: dUDP <=> dUTP. Reaction R02331 (ndk), as in step 8 of module M00053.
Step 3: dUTP => dUMP. dUTP + H2O <=> dUMP + Diphosphate (R02100, EC 3.6.1.23). Catalysed by dUTP diphosphatase: dut (QEP77_23405).
Step 4: dUMP => dTMP. dUMP + 5,10-Methylenetetrahydrofolate <=> Dihydrofolate + dTMP (R02101, EC 2.1.1.45). Catalysed by thymidylate synthase: thyA (QEP77_02650).
Step 5: dTMP => dTDP. ATP + dTMP <=> ADP + dTDP (R02094, EC 2.7.4.9). Catalysed by dTMP kinase: tmk (QEP77_13015).
Step 6: dTDP <=> dTTP. ATP + dTDP <=> ADP + dTTP (R02093, EC 2.7.4.6). Catalysed by nucleoside-diphosphate kinase: ndk.

Pyrimidine ribonucleotide biosynthesis, UMP => UDP/UTP,CDP/CTP (module M00052, complete in this genome):
Step 1: UMP <=> UDP. ATP + UMP <=> ADP + UDP (R00158, EC 2.7.4.22). Catalysed by uridylate kinase: pyrH (QEP77_02840).
Step 2: UDP <=> UTP. ATP + UDP <=> ADP + UTP (R00156, EC 2.7.4.6). Catalysed by nucleoside-diphosphate kinase: ndk.
Step 3: UTP => CTP. ATP + UTP + Ammonia <=> ADP + Orthophosphate + CTP (R00571, EC 6.3.4.2). Catalysed by CTP synthase: pyrG (QEP77_19210). Alternatively: ATP + UTP + L-Glutamine + H2O <=> ADP + Orthophosphate + CTP + L-Glutamate (R00573, EC 6.3.4.2). Catalysed by CTP synthase: pyrG.
Step 4: CTP <=> CDP. ATP + CDP <=> ADP + CTP (R00570, EC 2.7.4.6). Catalysed by nucleoside-diphosphate kinase: ndk.

Adenine ribonucleotide biosynthesis, IMP => ADP,ATP (module M00049, complete in this genome):
Step 1: IMP => N6-(1,2-Dicarboxyethyl)-AMP. Reaction R01135.
Step 2: N6-(1,2-Dicarboxyethyl)-AMP => AMP. N6-(1,2-Dicarboxyethyl)-AMP <=> Fumarate + AMP (R01083, EC 4.3.2.2). Catalysed by adenylosuccinate lyase: purB (QEP77_12350).
Step 3: AMP <=> ADP. ATP + AMP <=> 2 ADP (R00127, EC 2.7.4.3). Catalysed by adenylate kinase: adk (QEP77_17530).
Step 4: ADP <=> ATP. ATP + NDP <=> ADP + Nucleoside triphosphate (R00331, EC 2.7.4.6). Catalysed by nucleoside-diphosphate kinase: ndk.

Adenine ribonucleotide degradation, AMP => Urate (module M00958, partly present):
Step 1: AMP => IMP. Reaction R00181.
Step 2: IMP => Inosine. IMP + H2O <=> Inosine + Orthophosphate (R01126, EC 3.1.3.5, 3.1.3.-). Catalysed by 5'/3'-nucleotidase: surE (QEP77_19070); 5'-nucleotidase / UDP-sugar diphosphatase: ushA (QEP77_17490); GMP/IMP 5'-nucleotidase: yrfG (QEP77_24540).
Step 3: From the substrate of step 1: AMP => Adenosine. AMP + H2O <=> Adenosine + Orthophosphate (R00183, EC 3.1.3.5). Catalysed by 5'/3'-nucleotidase: surE; 5'-nucleotidase / UDP-sugar diphosphatase: ushA.
Step 4: Adenosine => Inosine. Adenosine + H2O <=> Inosine + Ammonia (R01560, EC 3.5.4.4). Catalysed by adenosine deaminase: add (QEP77_11165); purine-nucleoside/S-methyl-5'-thioadenosine phosphorylase / adenosine deaminase: yfiH (QEP77_18830).
Step 5: Inosine <=> Hypoxanthine. Inosine + Orthophosphate <=> Hypoxanthine + alpha-D-Ribose 1-phosphate (R01863, EC 2.4.2.1). Catalysed by purine-nucleoside phosphorylase: xapA (QEP77_01365); purine-nucleoside phosphorylase: deoD (QEP77_19880); purine-nucleoside/S-methyl-5'-thioadenosine phosphorylase / adenosine deaminase: yfiH; purine/pyrimidine-nucleoside phosphorylase: ppnP (QEP77_18090).
Step 6: Hypoxanthine => Xanthine. Reaction R01768 or R01769.
Step 7: Xanthine => Urate. Reaction R02103 or R02107.

Guanine ribonucleotide biosynthesis, IMP => GDP,GTP (module M00050, partly present):
Step 1: IMP => Xanthosine 5'-phosphate. IMP + NAD+ + H2O <=> Xanthosine 5'-phosphate + NADH + H+ (R01130, EC 1.1.1.205). Catalysed by IMP dehydrogenase: guaB (QEP77_03885).
Step 2: Xanthosine 5'-phosphate => GMP. Reaction R01230 or R01231.
Step 3: GMP <=> GDP. ATP + GMP <=> ADP + GDP (R00332, EC 2.7.4.8). Catalysed by guanylate kinase: gmk (QEP77_23360).
Step 4: GDP <=> GTP. ATP + GDP <=> ADP + GTP (R00330, EC 2.7.4.6). Catalysed by nucleoside-diphosphate kinase: ndk.

Guanine ribonucleotide degradation, GMP => Urate (module M00959, partly present):
Step 1: GMP => Guanosine. GMP + H2O <=> Guanosine + Orthophosphate (R01227, EC 3.1.3.5, 3.1.3.-). Catalysed by 5'/3'-nucleotidase: surE; 5'-nucleotidase / UDP-sugar diphosphatase: ushA; GMP/IMP 5'-nucleotidase: yrfG.
Step 2: Guanosine <=> Guanine. Guanosine + Orthophosphate <=> Guanine + alpha-D-Ribose 1-phosphate (R02147, EC 2.4.2.1). Catalysed by purine-nucleoside phosphorylase: xapA; purine-nucleoside phosphorylase: deoD; purine-nucleoside/S-methyl-5'-thioadenosine phosphorylase / adenosine deaminase: yfiH; purine/pyrimidine-nucleoside phosphorylase: ppnP.
Step 3: Guanine => Xanthine. Reaction R01676.
Step 4: Xanthine => Urate. Reaction R02103 or R02107.

Further reactions:
- AMP => Adenine. AMP + H2O <=> Adenine + D-Ribose 5-phosphate (R00182, EC 3.2.2.4). Catalysed by pyrimidine/purine-5'-nucleotide nucleosidase: ppnN (QEP77_02765).
- Adenine <=> AMP. AMP + Diphosphate <=> Adenine + 5-Phospho-alpha-D-ribose 1-diphosphate (R00190, EC 2.4.2.7). Catalysed by adenine phosphoribosyltransferase: apt (QEP77_17555).
- Hypoxanthine => IMP. IMP + Diphosphate <=> Hypoxanthine + 5-Phospho-alpha-D-ribose 1-diphosphate (R01132, EC 2.4.2.8). Catalysed by hypoxanthine phosphoribosyltransferase: hpt (QEP77_01770).
- dGTP => Deoxyguanosine. dGTP + H2O <=> Deoxyguanosine + Triphosphate (R01856, EC 3.1.5.1). Catalysed by dGTPase: dgt (QEP77_19270).
- dGMP => Deoxyguanosine. dGMP + H2O <=> Deoxyguanosine + Orthophosphate (R01968, EC 3.1.3.5, 3.1.3.89). Catalysed by 5'/3'-nucleotidase: surE; 5'-deoxynucleotidase: yfbR (QEP77_05375); 5'-nucleotidase / UDP-sugar diphosphatase: ushA.
- Deoxyguanosine <=> Guanine. Deoxyguanosine + Orthophosphate <=> Guanine + 2-Deoxy-D-ribose 1-phosphate (R01969, EC 2.4.2.1). Catalysed by purine-nucleoside phosphorylase: xapA; purine-nucleoside phosphorylase: deoD.
- Guanine => GMP. GMP + Diphosphate <=> Guanine + 5-Phospho-alpha-D-ribose 1-diphosphate (R01229, EC 2.4.2.22, 2.4.2.8). Catalysed by hypoxanthine phosphoribosyltransferase: hpt; xanthine phosphoribosyltransferase: gpt (QEP77_18505).
- dGMP <=> dGDP. ATP + dGMP <=> ADP + dGDP (R02090, EC 2.7.4.8). Catalysed by guanylate kinase: gmk.
- CMP => Cytosine. CMP + H2O <=> Cytosine + D-Ribose 5-phosphate (R00510, EC 3.2.2.10). Catalysed by pyrimidine/purine-5'-nucleotide nucleosidase: ppnN.
- Uracil => UMP. UMP + Diphosphate <=> Uracil + 5-Phospho-alpha-D-ribose 1-diphosphate (R00966, EC 2.4.2.9). Catalysed by uracil phosphoribosyltransferase: upp (QEP77_04200).
- UMP => Uridine. UMP + H2O <=> Uridine + Orthophosphate (R00963, EC 3.1.3.5). Catalysed by 5'/3'-nucleotidase: surE; 5'-nucleotidase / UDP-sugar diphosphatase: ushA.
- Uridine => UMP. ATP + Uridine <=> ADP + UMP (R00964, EC 2.7.1.48). Catalysed by uridine kinase: udk (QEP77_14675).
- UMP => Uracil. UMP + H2O <=> Uracil + D-Ribose 5-phosphate (R12955, EC 3.2.2.10). Catalysed by pyrimidine/purine-5'-nucleotide nucleosidase: ppnN.
- Uridine => UMP. GTP + Uridine <=> GDP + UMP (R00968, EC 2.7.1.48). Catalysed by uridine kinase: udk.
- Uridine => Uracil. Uridine + H2O <=> Uracil + D-Ribose (R01080, EC 3.2.2.3, 3.2.2.8). Catalysed by pyrimidine-specific ribonucleoside hydrolase: rihA (QEP77_16710).
- Uridine <=> Uracil. Uridine + Orthophosphate <=> Uracil + alpha-D-Ribose 1-phosphate (R01876, EC 2.4.2.2, 2.4.2.3). Catalysed by uridine phosphorylase: udp (QEP77_21995); purine/pyrimidine-nucleoside phosphorylase: ppnP.
- CMP => Cytidine. CMP + H2O <=> Cytidine + Orthophosphate (R00511, EC 3.1.3.5). Catalysed by 5'/3'-nucleotidase: surE; 5'-nucleotidase / UDP-sugar diphosphatase: ushA.
- Cytidine => CMP. ATP + Cytidine <=> ADP + CMP (R00513, EC 2.7.1.48). Catalysed by uridine kinase: udk.
- CMP <=> CDP. ATP + CMP <=> ADP + CDP (R00512, EC 2.7.4.25). Catalysed by CMP/dCMP kinase: cmk (QEP77_13915).
- Cytidine => CMP. GTP + Cytidine <=> GDP + CMP (R00517, EC 2.7.1.48). Catalysed by uridine kinase: udk.
- Cytidine => Uridine. Cytidine + H2O <=> Uridine + Ammonia (R01878, EC 3.5.4.5). Catalysed by cytidine deaminase: cdd (QEP77_14715).
- Cytidine => Cytosine. Cytidine + H2O <=> Cytosine + D-Ribose (R02137, EC 3.2.2.8). Catalysed by pyrimidine-specific ribonucleoside hydrolase: rihA.
- Cytidine <=> Cytosine. Cytidine + Orthophosphate <=> Cytosine + alpha-D-Ribose 1-phosphate (R02296, EC 2.4.2.2). Catalysed by purine/pyrimidine-nucleoside phosphorylase: ppnP.
- dUMP => dUDP. ATP + dUMP <=> ADP + dUDP (R02098, EC 2.7.4.9). Catalysed by dTMP kinase: tmk.
- dUMP => Deoxyuridine. dUMP + H2O <=> Deoxyuridine + Orthophosphate (R02102, EC 3.1.3.5, 3.1.3.89). Catalysed by 5'/3'-nucleotidase: surE; 5'-deoxynucleotidase: yfbR; 5'-nucleotidase / UDP-sugar diphosphatase: ushA.
- dCMP => Deoxycytidine. dCMP + H2O <=> Deoxycytidine + Orthophosphate (R01664, EC 3.1.3.5, 3.1.3.89). Catalysed by 5'/3'-nucleotidase: surE; 5'-deoxynucleotidase: yfbR; 5'-nucleotidase / UDP-sugar diphosphatase: ushA.
- dCMP <=> dCDP. ATP + dCMP <=> ADP + dCDP (R01665, EC 2.7.4.25). Catalysed by CMP/dCMP kinase: cmk.
- Deoxycytidine => Deoxyuridine. Deoxycytidine + H2O <=> Deoxyuridine + Ammonia (R02485, EC 3.5.4.5). Catalysed by cytidine deaminase: cdd.
- dCTP => dUTP. dCTP + H2O <=> dUTP + Ammonia (R02325, EC 3.5.4.13). Catalysed by dCTP deaminase: dcd (QEP77_14670).
- dTMP => Thymidine. dTMP + H2O <=> Thymidine + Orthophosphate (R01569, EC 3.1.3.5, 3.1.3.89). Catalysed by 5'/3'-nucleotidase: surE; 5'-deoxynucleotidase: yfbR; 5'-nucleotidase / UDP-sugar diphosphatase: ushA.
- dTMP => Thymine. dTMP + H2O <=> Thymine + 2-Deoxy-D-ribose 1-phosphate (R12956, EC 3.2.2.10). Catalysed by pyrimidine/purine-5'-nucleotide nucleosidase: ppnN.
- Thymidine <=> Thymine. Thymidine + Orthophosphate <=> Thymine + 2-Deoxy-D-ribose 1-phosphate (R01570, EC 2.4.2.2, 2.4.2.4). Catalysed by thymidine phosphorylase: deoA (QEP77_19890); purine/pyrimidine-nucleoside phosphorylase: ppnP.
- dTTP => dTMP. dTTP + H2O <=> dTMP + Diphosphate (R11323, EC 3.6.1.9). Catalysed by nucleoside triphosphate diphosphatase: mazG (QEP77_19245).
- Adenosine <=> Adenine. Adenosine + Orthophosphate <=> Adenine + alpha-D-Ribose 1-phosphate (R01561, EC 2.4.2.1). Catalysed by purine-nucleoside phosphorylase: xapA; purine-nucleoside phosphorylase: deoD; purine-nucleoside/S-methyl-5'-thioadenosine phosphorylase / adenosine deaminase: yfiH; purine/pyrimidine-nucleoside phosphorylase: ppnP.
- Xanthine => Xanthosine 5'-phosphate. Xanthosine 5'-phosphate + Diphosphate <=> Xanthine + 5-Phospho-alpha-D-ribose 1-diphosphate (R02142, EC 2.4.2.22, 2.4.2.8). Catalysed by hypoxanthine phosphoribosyltransferase: hpt; xanthine phosphoribosyltransferase: gpt.
- Xanthosine 5'-phosphate => Xanthosine. Xanthosine 5'-phosphate + H2O <=> Xanthosine + Orthophosphate (R02719, EC 3.1.3.5). Catalysed by 5'/3'-nucleotidase: surE; 5'-nucleotidase / UDP-sugar diphosphatase: ushA.
- Xanthosine <=> Xanthine. Xanthosine + Orthophosphate <=> Xanthine + alpha-D-Ribose 1-phosphate (R02297, EC 2.4.2.1). Catalysed by purine-nucleoside phosphorylase: xapA; purine-nucleoside phosphorylase: deoD; purine/pyrimidine-nucleoside phosphorylase: ppnP.
- ATP => AMP. ATP + H2O <=> AMP + Diphosphate (R00087, EC 3.6.1.9). Catalysed by nucleoside triphosphate diphosphatase: mazG.
- ATP => dATP. ATP + Formate <=> dATP + CO2 + H2O (R11634, EC 1.1.98.6). Catalysed by ribonucleoside-triphosphate reductase (formate): nrdD (QEP77_20755).
- GTP => GMP. GTP + H2O <=> GMP + Diphosphate (R00426, EC 3.6.1.9). Catalysed by nucleoside triphosphate diphosphatase: mazG.
- GTP => dGTP. GTP + Formate <=> dGTP + CO2 + H2O (R11633, EC 1.1.98.6). Catalysed by ribonucleoside-triphosphate reductase (formate): nrdD.
- UTP => UMP. UTP + H2O <=> UMP + Diphosphate (R00662, EC 3.6.1.9). Catalysed by nucleoside triphosphate diphosphatase: mazG.
- UTP => dUTP. UTP + Formate <=> dUTP + CO2 + H2O (R11635, EC 1.1.98.6). Catalysed by ribonucleoside-triphosphate reductase (formate): nrdD.
- CTP => CMP. CTP + H2O <=> CMP + Diphosphate (R00515, EC 3.6.1.9). Catalysed by nucleoside triphosphate diphosphatase: mazG.
- CTP => dCTP. CTP + Formate <=> dCTP + CO2 + H2O (R11636, EC 1.1.98.6). Catalysed by ribonucleoside-triphosphate reductase (formate): nrdD.
- dIDP <=> dITP. ATP + dIDP <=> ADP + dITP (R03530, EC 2.7.4.6). Catalysed by nucleoside-diphosphate kinase: ndk.
- 2'-Deoxyinosine 5'-phosphate => Deoxyinosine. 2'-Deoxyinosine 5'-phosphate + H2O <=> Deoxyinosine + Orthophosphate (R12958, EC 3.1.3.5, 3.1.3.89). Catalysed by 5'/3'-nucleotidase: surE; 5'-deoxynucleotidase: yfbR; 5'-nucleotidase / UDP-sugar diphosphatase: ushA.
- Deoxyinosine <=> Hypoxanthine. Deoxyinosine + Orthophosphate <=> Hypoxanthine + 2-Deoxy-D-ribose 1-phosphate (R02748, EC 2.4.2.1). Catalysed by purine-nucleoside phosphorylase: xapA; purine-nucleoside phosphorylase: deoD.
- XTP => XDP. XTP + H2O <=> XDP + Orthophosphate (R12589, EC 3.6.1.73). Catalysed by inosine/xanthosine triphosphatase: yjjX (QEP77_19805).
- ITP => IDP. ITP + H2O <=> IDP + Orthophosphate (R00719, EC 3.6.1.73). Catalysed by inosine/xanthosine triphosphatase: yjjX.
- IDP <=> ITP. ATP + IDP <=> ADP + ITP (R00722, EC 2.7.4.6). Catalysed by nucleoside-diphosphate kinase: ndk.
- dAMP <=> dADP. ATP + dAMP <=> ADP + dADP (R01547, EC 2.7.4.3). Catalysed by adenylate kinase: adk.
- dAMP => Deoxyadenosine. dAMP + H2O <=> Deoxyadenosine + Orthophosphate (R02088, EC 3.1.3.5, 3.1.3.89). Catalysed by 5'/3'-nucleotidase: surE; 5'-deoxynucleotidase: yfbR; 5'-nucleotidase / UDP-sugar diphosphatase: ushA.
- Deoxyadenosine => Deoxyinosine. Deoxyadenosine + H2O <=> Deoxyinosine + Ammonia (R02556, EC 3.5.4.4). Catalysed by adenosine deaminase: add.
- Deoxyadenosine <=> Adenine. Deoxyadenosine + Orthophosphate <=> Adenine + 2-Deoxy-D-ribose 1-phosphate (R02557, EC 2.4.2.1). Catalysed by purine-nucleoside phosphorylase: xapA; purine-nucleoside phosphorylase: deoD.

Modules complete in this genome:
- Adenine ribonucleotide biosynthesis, IMP => ADP,ATP (M00049)
- Pyrimidine ribonucleotide biosynthesis, UMP => UDP/UTP,CDP/CTP (M00052)
- Deoxyribonucleotide biosynthesis, ADP/GDP/CDP/UDP => dATP/dGTP/dCTP/dUTP (M00053)
- Pyrimidine deoxyribonucleotide biosynthesis, UDP => dTTP (M00938)
